1010840.4 (emmamglass/PATHGENN): Glycine, serine and threonine metabolism
Organism: Streptococcus pyogenes MGAS1882
6 reactions and 9 genes.
The model file names no subsystems; reactions are grouped by the subsystem or pathway that their identifiers have in BiGG, VMH, KEGG or MetaCyc, so a group may be only a fragment of its pathway.
Gene identifiers with a prefix, such as kci:CKCE_0405, appear to be sequence matches in KEGG and can belong to other species.

1. Aspartate-Semialdehyde Dehydrogenase, EC 1.2.1.11
   4-Phospho-L-aspartate + NADPH + H+ ⇌ L-Aspartate4-semialdehyde + NADP + Phosphate  (cytosol)
   Genes: kci:CKCE_0405

2. L-O-Phosphoserine phosphohydrolase, EC 3.1.3.3
   phosphoserine + H2O → Phosphate + L-Serine  (cytosol)
   Genes: pmg:P9301_05411 or obj:EIO64_02585

3. 5,10-Methylenetetrahydrofolate:glycine hydroxymethyltransferase, EC 2.1.2.1
   L-Serine + Tetrahydrofolate ⇌ Glycine + 5-10-Methylenetetrahydrofolate + H2O  (cytosol)
   Genes: stg:MGAS15252_0867

4. L-Serine Ammonia-Lyase, EC 4.2.1.13, 4.3.1.17, 4.3.1.19
   L-Serine → NH3 + Pyruvate  (cytosol)
   Genes: spm:spyM18_2224 or sph:MGAS10270_Spy1961

5. R09800, EC 3.5.4.44
   Ectoine + H2O ⇌ (2S)-2-acetamido-4-aminobutanoate  (cytosol)
   Genes: bcl:ABC0020 or cace:CACET_c38080

6. dihydrolipoylprotein:NAD+ oxidoreductase, EC 1.8.1.4
   Dihydrolipolprotein + NAD ⇌ Lipoylprotein + NADH + H+  (cytosol)
   Genes: stg:MGAS15252_0782

Genes: stg:MGAS15252_0867, spm:spyM18_2224, sph:MGAS10270_Spy1961, kci:CKCE_0405, pmg:P9301_05411, obj:EIO64_02585, bcl:ABC0020, cace:CACET_c38080, stg:MGAS15252_0782